Reactions with no subsystem in an organism or community that the file does not name
Subsystem of L_gasseri (behzadk/ParaGEM), a genome-scale metabolic model of an organism or community that the file does not name. It holds 6 reactions and 4 genes.

- 3-Oxohexadecanoyl-CoA + CoA -> Acetyl-CoA + Tetradecanoyl-CoA (n-C14:0CoA) in the cytosol. 3-ketoacyl-CoA thiolase (EC 2.3.1.9), no gene assigned.
- Acetoacetyl-CoA + Acetyl-CoA + H2O -> CoA + H+ + Hydroxymethylglutaryl CoA C27H39N7O20P3S in the cytosol. Hydroxymethylglutaryl CoA synthase (ir) (EC 2.3.3.10), encoded by ABJ60734_1.
- 2 H+ + 2 NADPH + Hydroxymethylglutaryl CoA C27H39N7O20P3S -> CoA + 2 NADP+ + R Mevalonate in the cytosol. Hydroxymethylglutaryl CoA reductase (ir) (EC 1.1.1.34), encoded by ABJ60735_1.
- Nicotinate D-ribonucleotide + Diphosphate <-> H+ + Nicotinate + 5-Phospho-alpha-D-ribose 1-diphosphate in the cytosol. Nicotinate phosphoribosyltransferase, encoded by ABJ60882_1.
- 3-Phospho-D-glycerate <-> D-Glycerate 2-phosphate in the cytosol. Phosphoglycerate mutase (EC 5.4.2.12), encoded by ABJ59733_1.
- 0.0002165 10-Formyltetrahydrofolate + 0.498716 L-Alanine + 0.0002165 S-Adenosyl-L-methionine + 0.28717 L-Arginine + 0.234029 L-Asparagine + 0.234029 L-Aspartate + 52.5472 ATP + 0.00505328 Calcium + 0.00505328 Chloride + 0.00055921 CoA + 9.70851e-05 Co2+ + 0.129616 CTP + 0.000688333 Cu2+ + 0.0889105 L-Cysteine + 0.0254033 DATP + 0.0262295 DCTP + 0.0262295 DGTP + 0.0254033 DTTP + 0.0002165 FAD + 0.00651927 Fe2+ + 0.00758041 Fe3+ + 0.255489 L-Glutamine + 0.255489 L-Glutamate + 0.59478 Glycine + 0.000970851 Glycerol teichoic acid n45 unlinked unsubstituted + 0.000970851 Glycerol teichoic acid n45 unlinked D ala substituted + 0.000970851 Glycerol teichoic acid n45 unlinked glucose substituted + 0.208826 GTP + 47.1848 H2O + 0.0919765 L-Histidine + 0.28206 L-Isoleucine + 0.189503 Potassium + 0.437399 L-Leucine + 4.85426e-05 Lipoteichoic acid n24 linked glucose substituted + 4.85426e-05 Lipoteichoic acid n24 linked N acetyl D glucosamine + 4.85426e-05 Lipoteichoic acid n24 linked D alanine substituted + 4.85426e-05 Lipoteichoic acid n24 linked unsubstituted + 0.333158 L-Lysine + 0.149206 L-Methionine + 0.00842213 Magnesium + 0.0002165 5,10-Methylenetetrahydrofolate + 0.000670858 Mn2+ + 9.70851e-05 Menaquinol 8 + 0.00177763 NAD+ + 0.00043397 NADP+ + 0.00970851 Peptidoglycan subunit of Bacillus subtilis + 0.179865 L-Phenylalanine + 0.214611 L-Proline + 0.0002165 Pyridoxal 5'-phosphate + 0.0002165 Riboflavin + 0.209502 L-Serine + 0.00421155 Sulfate + 0.0002165 5,6,7,8-Tetrahydrofolate + 0.0002165 Thiamine diphosphate + 0.246292 L-Threonine + 0.0551861 L-Tryptophan + 0.133876 L-Tyrosine + 0.139904 UTP + 0.410827 L-Valine + 0.00033106 Zinc -> 52.3774 ADP + 52.3774 H+ + 52.3732 Phosphate + 0.751345 Diphosphate in the cytosol. Biomass reaction, no gene assigned.